Lysine metabolism in Homo sapiens
Subsystem of blankName (saracardoso/Metabolic_Models), a genome-scale metabolic model of Homo sapiens. It holds 37 reactions and 46 genes.

- 2-oxoadipate + CoA + NAD+ → CO2 + glutaryl-CoA + NADH in the mitochondria. MAR04239 (EC 1.2.4.2), encoded by DLD and OGDH and DLST. PMID 10676873.
- FAD + glutaryl-CoA → FADH2 + Trans-Delta-2-Glutaryl Coenzyme A in the mitochondria. Acyl Coenzyme A Dehydrogenase for Glutaryl Coenzyme A, Forming Trans-Delta-2-Glutaryl Coenzyme A, no gene assigned. PMID 16573641, 18348873, 16111821.
- H2O + Trans-Delta-2-Glutaryl Coenzyme A → 3-Hydroxy-Glutaryl Coenzyme A in the mitochondria. Acyl Coenzyme A Dehydrogenase for Glutaryl Coenzyme A, Forming 3-Hydroxy-Glutaryl Coenzyme A, no gene assigned. PMID 16573641, 18348873, 16111821.
- H2O + 3-Hydroxy-Glutaryl Coenzyme A → CoA + H+ + 3-Hydroxy-Glutarate in the mitochondria. Formation of 3-Hydroxy-Glutarate, no gene assigned. PMID 16573641, 18348873, 16111821.
- FAD + glutaryl-CoA → FADH2 + Glutaconyl Coenzyme A in the mitochondria. Formation of Glutaconyl Coenzyme A, no gene assigned. PMID 16573641, 18348873, 16111821, 15922108. Closed in the default model.
- H2O + Glutaconyl Coenzyme A → CoA + H+ + Glutaconate in the mitochondria. Formation of Glutaconic Acid, no gene assigned. PMID 16573641, 18348873, 16111821, 15922108. Closed in the default model.
- 2-oxoadipate + glutamate → AKG + L-2-aminoadipate in the cytosol. MAR04596 (EC 2.6.1.39), encoded by AADAT. PMID 8087205. Closed in the default model.
- AKG + N6,N6,N6-trimethyl-L-lysine + O2 → 3-hydroxy-N6,N6,N6-trimethyl-L-lysine + CO2 + succinate in the cytosol. MAR06979 (EC 1.14.11.8), encoded by TMLHE.
- 3-hydroxy-N6,N6,N6-trimethyl-L-lysine + H+ → 4-trimethylammoniobutanal + glycine in the cytosol. MAR06980 (EC 2.1.2.1), encoded by SHMT2.
- 4-trimethylammoniobutanal + H2O + NAD+ → gamma-butyrobetaine + 2 H+ + NADH in the cytosol. MAR06981 (EC 1.2.1.47), encoded by ALDH9A1.
- AKG + gamma-butyrobetaine + O2 → CO2 + L-carnitine + succinate in the cytosol. MAR06982 (EC 1.4.11.1), encoded by BBOX1. Closed in the default model.
- 2-oxoadipate + H+ + lipoamide → CO2 + S-glutaryldihydrolipoamide in the mitochondria. MAR04599 (EC 1.2.4.2), encoded by OGDH or DHTKD1 or OGDHL. PMID 10676873. Closed in the default model.
- CoA + S-glutaryldihydrolipoamide → dihydrolipoamide + glutaryl-CoA in the mitochondria. MAR06415 (EC 2.3.1.61), encoded by DLST. PMID 9620315. Closed in the default model.
- 1-piperideine-6-carboxylate + H+ + H2O → 2-aminoadipate 6-semialdehyde in the cytosol. MAR04740 (EC 1.14.17.1), no gene assigned. PMID 3443096, 3443096, 7759508, 7759508, 9763470, 3443096, 7759508, 3443096, 9763470, 7759508, 3443096, 9763470, 7759508, 9763470, 3443096, 9763470, 7759508, 3443096, 3443096, 9763470, 7759508, 9763470, 7759508, 3443096, 9763470, 7759508, 3443096, 9763470, 7759508, 9763470. Closed in the default model.
- 2-aminoadipate 6-semialdehyde + H2O + NAD+ → 2 H+ + L-2-aminoadipate + NADH in the cytosol. MAR04737 (EC 1.2.1.31), encoded by ALDH7A1. PMID 2160277. Closed in the default model.
- H2O + lysine + O2 → 6-amino-2-oxohexanoate + H+ + H2O2 + NH3 in the peroxisome. MAR08017, no gene assigned.
- 6-amino-2-oxohexanoate → delta1-piperideine-2-carboxylate + H2O in the peroxisome. MAR08018, no gene assigned.
- delta1-piperideine-2-carboxylate + H+ + NADH → L-pipecolate + NAD+ in the peroxisome. MAR08019, no gene assigned.
- L-pipecolate + O2 → 1-piperideine-6-carboxylate + H+ + H2O2 in the peroxisome. MAR08021 (EC 1.5.3.1, 1.5.3.7), encoded by PIPOX. Closed in the default model.
- [protein]-L-lysine + SAM → H+ + histone-N6-methyl-L-lysine + SAH in the nucleus. MAR08025 (EC 2.1.1.43), encoded by (KMT2C and KMT2B) or (KMT2C and KMT2D) or KMT2E or SETD1A or SUV39H1 or DOT1L or EZH2 or EZH1 or NSD2 or KMT5B or ASH1L or KMT2A or KMT5C or SETDB2 or SETD1B or SETDB1 or SETD7 or NSD3 or SUV39H2 or NSD1 or SETMAR or EHMT1 or SETD2 or KMT5A or EHMT2.
- histone-N6-methyl-L-lysine + SAM → [protein]-N6,N6-dimethyl-L-lysine + H+ + SAH in the nucleus. MAR08026 (EC 2.1.1.43), encoded by (KMT2C and KMT2B) or (KMT2C and KMT2D) or KMT2E or SETD1A or SUV39H1 or DOT1L or EZH2 or EZH1 or NSD2 or KMT5B or ASH1L or KMT2A or KMT5C or SETDB2 or SETD1B or SETDB1 or SETD7 or NSD3 or SUV39H2 or NSD1 or SETMAR or EHMT1 or SETD2 or KMT5A or EHMT2.
- [protein]-N6,N6-dimethyl-L-lysine + SAM → [protein]-N6,N6,N6-trimethyl-L-lysine + H+ + SAH in the nucleus. MAR08027 (EC 2.1.1.43), encoded by (KMT2C and KMT2B) or (KMT2C and KMT2D) or KMT2E or SETD1A or SUV39H1 or DOT1L or EZH2 or EZH1 or NSD2 or KMT5B or ASH1L or KMT2A or KMT5C or SETDB2 or SETD1B or SETDB1 or SETD7 or NSD3 or SUV39H2 or NSD1 or SETMAR or EHMT1 or SETD2 or KMT5A or EHMT2.
- [protein]-N6,N6,N6-trimethyl-L-lysine + H2O → H+ + N6,N6,N6-trimethyl-L-lysine + [protein] in the endoplasmic reticulum. MAR08029 (EC 3.4.21.89, 3.4.-.-), encoded by SPCS1 and SPCS2 and SPCS3 and SEC11A and SEC11C.
- 2-oxoadipate + H+ + NADH → NAD+ + 2-Hydroxyadipic Acid in the cytosol. Hydroxylation of 2-Oxoadipate (EC 1.1.1.172), no gene assigned. PMID 21962087. Closed in the default model.
- H2O + Acetyl-L-Lysine → acetate + lysine in the cytosol. Hydrolysis of Acetyl-Lysine (EC 3.5.1.17), no gene assigned. PMID 21962087. Closed in the default model.
- [protein] + lysine → [protein]-L-lysine + H2O in the cytosol. MAR06974, no gene assigned.
- [protein]-L-lysine + SAM → [protein]-N6-methyl-L-lysine + H+ + SAH in the cytosol. MAR06975 (EC 2.1.1.43), encoded by (KMT2C and KMT2B) or (KMT2C and KMT2D) or KMT2E or SETD1A or SUV39H1 or DOT1L or NSD2 or KMT5B or ASH1L or KMT2A or KMT5C or SETDB2 or SETD1B or SETDB1 or SETD7 or NSD3 or SUV39H2 or NSD1 or SETMAR or EHMT1 or SETD2 or KMT5A or SMYD3 or EHMT2.
- [protein]-N6-methyl-L-lysine + SAM → [protein]-N6,N6-dimethyl-L-lysine + H+ + SAH in the cytosol. MAR06976 (EC 2.1.1.43), encoded by (KMT2C and KMT2B) or (KMT2C and KMT2D) or KMT2E or SETD1A or SUV39H1 or DOT1L or NSD2 or KMT5B or ASH1L or KMT2A or KMT5C or SETDB2 or SETD1B or SETDB1 or SETD7 or NSD3 or SUV39H2 or NSD1 or SETMAR or EHMT1 or SETD2 or KMT5A or SMYD3 or EHMT2.
- [protein]-N6,N6-dimethyl-L-lysine + SAM → [protein]-N6,N6,N6-trimethyl-L-lysine + H+ + SAH in the cytosol. MAR06977 (EC 2.1.1.43), encoded by (KMT2C and KMT2B) or (KMT2C and KMT2D) or KMT2E or SETD1A or SUV39H1 or DOT1L or NSD2 or KMT5B or ASH1L or KMT2A or KMT5C or SETDB2 or SETD1B or SETDB1 or SETD7 or NSD3 or SUV39H2 or NSD1 or SETMAR or EHMT1 or SETD2 or KMT5A or SMYD3 or EHMT2.
- [protein]-N6,N6,N6-trimethyl-L-lysine + H2O → [protein] + H+ + N6,N6,N6-trimethyl-L-lysine in the cytosol. MAR06978 (EC 3.4.21.89, 3.4.-.-), encoded by SPCS1 and SPCS2 and SPCS3 and SEC11A and SEC11C.
- carbamoyl-phosphate + lysine ⇌ H+ + Pi + Homocitrulline in the cytosol. Formation of Homocitrulline (EC 2.1.3.8), no gene assigned. PMID 21962087.
- acetyl-CoA + lysine → CoA + H+ + Acetyl-L-Lysine in the mitochondria. Acetylation of Lysine, no gene assigned. PMID 21962087. Closed in the default model.
- AKG + H+ + lysine + NADPH → H2O + NADP+ + saccharopine in the mitochondria. MAR04288 (EC 1.5.1.8), encoded by AASS. Closed in the default model.
- H2O + NAD+ + saccharopine → 2-aminoadipate 6-semialdehyde + glutamate + H+ + NADH in the mitochondria. MAR04667 (EC 1.5.1.9), encoded by AASS or SCCPDH. PMID 235294, 4774398. Closed in the default model.
- 2-aminoadipate 6-semialdehyde + H2O + NAD+ → 2 H+ + L-2-aminoadipate + NADH in the mitochondria. MAR04739 (EC 1.2.1.31), encoded by ALDH7A1.
- 2-oxoadipate + glutamate ⇌ AKG + L-2-aminoadipate in the mitochondria. MAR04597 (EC 2.6.1.39), encoded by AADAT. PMID 8087205.
- H2O + NADP+ + saccharopine → 2-aminoadipate 6-semialdehyde + glutamate + H+ + NADPH in the mitochondria. MAR04668 (EC 1.5.1.10), encoded by AASS. PMID 2117549. Closed in the default model.

Genes: DLD, OGDH, DLST, AASS, AADAT, DHTKD1, OGDHL, SCCPDH, ALDH7A1, KMT2C, KMT2B, KMT2D, KMT2E, SETD1A, SUV39H1, DOT1L, NSD2, KMT5B, ASH1L, KMT2A, KMT5C, SETDB2, SETD1B, SETDB1, SETD7, NSD3, SUV39H2, NSD1, SETMAR, EHMT1, SETD2, KMT5A, SMYD3, EHMT2, SPCS1, SPCS2, SPCS3, SEC11A, SEC11C, TMLHE, SHMT2, ALDH9A1, BBOX1, PIPOX, EZH2, EZH1